Carbohydrates and related molecules in an organism or community that the file does not name
Subsystem of SRR9220513.asm1 (Gibbons-Lab/2021_microbiome_course_data), a genome-scale metabolic model of an organism or community that the file does not name. It holds 18 reactions and 13 genes.
The model file names no subsystems; reactions are grouped by the subsystem or pathway that their identifiers have in BiGG, VMH, KEGG or MetaCyc, so a group may be only a fragment of its pathway.

1. Aldehyde dehydrogenase  propanal  NAD (ALDD3)
   H2O + NAD+ + Propanal -> 2 H+ + NADH + Propionate (n-C3:0)  (cytosol)
   Genes: k141_159_20

2. Aldehyde dehydrogenase  aminoacetaldehyde  NAD (ALDD31_1)
   Aminoacetaldehyde C2H5NO + H2O + NAD+ -> Glycine + 2 H+ + NADH  (cytosol)
   Genes: k141_159_20

3. Aldehyde dehydrogenase  methylmalonate semialdehyde  NAD (ALDD4x)
   H2O + S Methylmalonate semialdehyde + NAD+ -> 2 H+ + Methylmalonate + NADH  (cytosol)
   Genes: k141_159_20

4. Aldehyde dehydrogenase  hexanal  NAD (ALDD6), EC 1.2.1.3, 1.2.1.36, 1.2.1.48, 1.2.1.5
   H2O + Hexanal + NAD+ -> 2 H+ + Hexanoate (n-C6:0) + NADH  (cytosol)
   Genes: k141_159_20

5. Arabinose reductase (ARABRr), EC 1.1.1.2, 1.1.1.21
   L-Arabinose + H+ + NADPH <-> L Arabinitol + NADP+  (cytosol)
   Genes: k141_183_25

6. Beta glucosidase  cellobiose (BG_CELLB), EC 3.2.1.21, 3.2.1.74
   Cellobiose + H2O -> 2 D-Glucose  (extracellular space)
   Genes: k141_178_26 or k141_50_57

7. Beta glucosidase  methyl alpha D glucoside (BG_MADG), EC 3.2.1.21
   H2O + Alpha Methyl D glucoside -> D-Glucose + Methanol  (extracellular space)
   Genes: k141_50_57

8. Beta glucosidase (BG_MBDG), EC 3.2.1.21
   H2O + Beta Methylglucoside -> D-Glucose + Methanol  (extracellular space)
   Genes: k141_50_57

9. FORAMD, EC 3.5.1.49
   Formamide + H2O -> Formate + Ammonium  (cytosol)
   Genes: k141_154_22

10. Galactarate dehydratase (GALCTD_1), EC 4.2.1.42
   D Galactarate -> 5 Dehydro 4 deoxy D glucarate + H2O  (cytosol)
   Genes: k141_193_18

11. 5 dehydro 4 deoxyglucarate aldolase (GLCRAL_1), EC 4.1.2.20
   5 Dehydro 4 deoxy D glucarate -> 2 Hydroxy 3 oxopropanoate + Pyruvate  (cytosol)

12. 2 hydroxy 3 oxopropionate reductase  NAD (HOXPRx), EC 1.1.1.60
   (R)-Glycerate + NAD+ <-> 2 Hydroxy 3 oxopropanoate + H+ + NADH  (cytosol)
   Genes: k141_119_50

13. Glyoxalate carboligase (GLXCBL), EC 4.1.1.47
   2 Glyoxylate + H+ -> 2 Hydroxy 3 oxopropanoate + CO2  (cytosol)
   Genes: k141_139_5

14. Gluconokinase (GNKr), EC 2.7.1.12
   ATP + D Gluconate <-> 6-Phospho-D-gluconate + ADP + H+  (cytosol)
   Genes: k141_124_18

15. Inositol catabolic reactions  lumped (INSCR)
   2-Inosose + ATP -> ADP + Dihydroxyacetone phosphate + 2 H+ + Malonate semialdehyde  (cytosol)
   Genes: k141_139_5 and k141_82_10

16. Maltodextrin glucosidase  dextrin (MLTG6)
   Dextrin + 2 H2O -> 2 D-Glucose  (cytosol)
   Genes: k141_152_10

17. B phosphoglucomutase (PGMT_B), EC 5.4.2.6
   Beta D glucose 6 phosphate <-> Beta D Glucose 1 phosphate  (cytosol)
   Genes: k141_91_55

18. Salicin 6 phosphate glucohydrolase (S6PG), EC 3.2.1.86
   H2O + Salicin 6-phosphate -> 2 Hydroxymethyl phenol + D-Glucose 6-phosphate  (cytosol)
   Genes: k141_50_56 or k141_50_57 or (k141_50_56 and k141_50_57)

Genes: k141_159_20, k141_183_25, k141_178_26, k141_50_57, k141_154_22, k141_193_18, k141_139_5, k141_124_18, k141_119_50, k141_82_10, k141_152_10, k141_91_55, k141_50_56